One subsystem of AGORA2 Acinetobacter baumannii AB 2007 16 25 01 7, a genome-scale metabolic model of Acinetobacter baumannii AB 2007 16 25 01 7, version 2.01: 3 reactions and 1 gene.

reaction | equation | compartment | EC | gene rule | PMID
Myo-Inositol 1-Phosphatase | Water + 1D-myo-inositol 1-phosphate(2-) → myo-inositol + hydrogenphosphate | cytosol | 3.1.3.25 | B749_RS0116200 | -
Myo-Inositol 3-Phosphatase | Water + 1D-myo-inositol 3-phosphate(2-) → myo-inositol + hydrogenphosphate | cytosol | 3.1.3.25 | B749_RS0116200 | -
Myo-Inositol 4-Phosphatase | Water + 1D-myo-inositol 4-phosphate(2-) → myo-inositol + hydrogenphosphate | cytosol | 3.1.3.25 | B749_RS0116200 | -

Subsystem: Inositol phosphate metabolism